Path2Models BMID000000142152: Glyoxylate and dicarboxylate metabolism
Organism: Helicobacter pylori (strain F30)
15 reactions and 12 genes.
The model assigns no subsystems; reactions are grouped by the KEGG pathway of their KEGG reaction, so a group may be only a fragment of its pathway. Arrows are two-way because the pipeline did not curate directions.

1. isocitrate hydro-lyase (cis-aconitate-forming) (MNXR30609_i), EC 4.2.1.3
   H2O + cis-aconitate(3-) <-> isocitrate(3-)  (intracellular)
   Genes: HPF30_0551

2. citrate hydro-lyase (cis-aconitate-forming) (MNXR443_i), EC 4.2.1.3, 4.2.1.4
   H2O + cis-aconitate(3-) <-> citrate  (intracellular)
   Genes: HPF30_0551

3. acetyl-CoA:oxaloacetate C-acetyltransferase (thioester-hydrolysing) (MNXR1298_i), EC 2.3.3.1, 2.3.3.3, 4.1.3.7
   H2O + acetyl-CoA(4-) + oxaloacetate <-> H(+) + CoA + citrate  (intracellular)
   Genes: HPF30_1271

4. Acetyl-CoA:acetyl-CoA C-acetyltransferase (MNXR341_i), EC 2.3.1.16, 2.3.1.9
   CoA + acetoacetyl-CoA(4-) <-> 2 acetyl-CoA(4-)  (intracellular)
   Genes: HPF30_0642

5. L-Glutamate:ammonia ligase (ADP-forming) (MNXR32767_i), EC 6.3.1.2
   H(+) + L-glutamine zwitterion + ADP + phosphate <-> NH4(+) + ATP + L-glutamate  (intracellular)
   Genes: HPF30_0812

6. Formamide amidohydrolase (MNXR2273_i), EC 3.5.1.49
   formamide + H2O <-> NH4(+) + formate  (intracellular)
   Genes: HPF30_0158

7. 10-Formyltetrahydrofolate amidohydrolase (MNXR2317_i), EC 3.5.1.10
   H2O + 10-formyltetrahydrofolate(2-) <-> H(+) + formate + (6S)-5,6,7,8-tetrahydrofolate  (intracellular)
   Genes: HPF30_1300

8. 5,10-Methylenetetrahydrofolate:glycine hydroxymethyltransferase (MNXR2619_i), EC 2.1.2.1
   (6R)-5,10-methylenetetrahydrofolate + H2O + glycine <-> L-serine + (6S)-5,6,7,8-tetrahydrofolate  (intracellular)
   Genes: HPF30_1111

9. L-Serine:glyoxylate aminotransferase (MNXR5465_i), EC 2.6.1.45
   L-serine + glyoxylate <-> glycine + 3-hydroxypyruvate  (intracellular)
   Genes: HPF30_1111

10. 4-hydroxy-2-oxoglutarate glyoxylate-lyase (pyruvate-forming) (MNXR1487_i), EC 4.1.1.3, 4.1.2.14, 4.1.3.16
   pyruvate + glyoxylate <-> 4-hydroxy-2-oxoglutarate(2-)  (intracellular)
   Genes: HPF30_0290

11. Glycolate:oxygen 2-oxidoreductase (MNXR2764_i), EC 1.1.3.-, 1.1.3.15
   hydrogen peroxide + glyoxylate <-> glycolate + dioxygen  (intracellular)
   Genes: HPF30_0662 or HPF30_0815

12. glycolate:NADP+ oxidoreductase (MNXR2760_i), EC 1.1.1.26, 1.1.1.79
   H(+) + NADPH + glyoxylate <-> glycolate + NADP(+)  (intracellular)
   Genes: HPF30_0662 or HPF30_0815

13. Glycolate:NAD+ oxidoreductase (MNXR2759_i), EC 1.1.1.26, 1.1.1.29, 1.1.1.79
   H(+) + NADH(2-) + glyoxylate <-> glycolate + NAD(+)  (intracellular)
   Genes: HPF30_0662 or HPF30_0815

14. glycolate:acceptor 2-oxidoreductase (MNXR56637_i), EC 1.1.99.14
   AH2 + glyoxylate <-> glycolate + an oxidized electron acceptor  (intracellular)
   Genes: HPF30_0662 or HPF30_0815

15. hydrogen-peroxide:hydrogen-peroxide oxidoreductase (MNXR1045_i), EC 1.11.1.21, 1.11.1.6
   2 H2O + dioxygen <-> 2 hydrogen peroxide  (intracellular)
   Genes: HPF30_0458 or HPF30_0836

Genes: HPF30_0551, HPF30_1271, HPF30_0642, HPF30_0812, HPF30_1111, HPF30_0290, HPF30_0158, HPF30_1300, HPF30_0662, HPF30_0815, HPF30_0458, HPF30_0836